A KEGG organism pathway
Organism: Streptomyces aurantiacus (Prokaryotes > Bacteria > Actinomycetota > Streptomyces) (part 2 of 4)
Genes are placed on KEGG's reference pathway by orthology. The organism may not use every step.

[Reaction sequence 16]
(4) 1-(2-Carboxyphenylamino)-1-deoxy-D-ribulose 5-phosphate <=> Indoleglycerol phosphate. 1-(2-Carboxyphenylamino)-1-deoxy-D-ribulose 5-phosphate <=> Indoleglycerol phosphate + CO2 + H2O (R03508, EC 4.1.1.48). Catalysed by indole-3-glycerol phosphate synthase: trpC1 (GCM10017557_61600).
(5) Indoleglycerol phosphate <=> L-Tryptophan. L-Serine + Indoleglycerol phosphate <=> L-Tryptophan + D-Glyceraldehyde 3-phosphate + H2O (R02722, EC 4.2.1.20). Catalysed by tryptophan synthase alpha chain: trpA (GCM10017557_61620); tryptophan synthase beta chain: trpB (GCM10017557_61610).

[Reaction sequence 17 (genes listed for only part of it)]
(1) GTP <=> 2,5-Diamino-6-(5-phospho-D-ribosylamino)pyrimidin-4(3H)-one. GTP + 4 H2O <=> Formate + 2,5-Diamino-6-(5-phospho-D-ribosylamino)pyrimidin-4(3H)-one + 2 Orthophosphate (R00425, EC 3.5.4.25). Catalysed by GTP cyclohydrolase II: ribA (GCM10017557_12810); 3,4-dihydroxy 2-butanone 4-phosphate synthase / GTP cyclohydrolase II: ribBA (GCM10017557_68790).
(2) 2,5-Diamino-6-(5-phospho-D-ribosylamino)pyrimidin-4(3H)-one <=> 5-Amino-6-(5'-phosphoribosylamino)uracil. Reaction R03459. No gene is listed for this step.
(3) 5-Amino-6-(5'-phosphoribosylamino)uracil <=> 5-Amino-6-(5'-phospho-D-ribitylamino)uracil. Reaction R03458. No gene is listed for this step.
(4) 5-Amino-6-(5'-phospho-D-ribitylamino)uracil <=> 5-Amino-6-(1-D-ribitylamino)uracil. Reaction R07280. No gene is listed for this step.
(5) New starting compound: D-Ribulose 5-phosphate <=> L-3,4-Dihydroxybutan-2-one 4-phosphate. D-Ribulose 5-phosphate <=> L-3,4-Dihydroxybutan-2-one 4-phosphate + Formate (R07281, EC 4.1.99.12). Catalysed by 3,4-dihydroxy 2-butanone 4-phosphate synthase / GTP cyclohydrolase II: ribBA.
(6) 5-Amino-6-(1-D-ribitylamino)uracil + L-3,4-Dihydroxybutan-2-one 4-phosphate <=> 6,7-Dimethyl-8-(D-ribityl)lumazine. 5-Amino-6-(1-D-ribitylamino)uracil + L-3,4-Dihydroxybutan-2-one 4-phosphate <=> 6,7-Dimethyl-8-(D-ribityl)lumazine + 2 H2O + Orthophosphate (R04457, EC 2.5.1.78). Catalysed by 6,7-dimethyl-8-ribityllumazine synthase: ribH (GCM10017557_68800).
(7) 6,7-Dimethyl-8-(D-ribityl)lumazine <=> Riboflavin. 2 6,7-Dimethyl-8-(D-ribityl)lumazine <=> Riboflavin + 5-Amino-6-(1-D-ribitylamino)uracil (R00066, EC 2.5.1.9). Catalysed by riboflavin synthase: GCM10017557_68770.
(8) Riboflavin <=> FMN. ATP + Riboflavin <=> ADP + FMN (R00549, EC 2.7.1.26). Catalysed by riboflavin kinase / FMN adenylyltransferase: GCM10017557_21780.
(9) FMN <=> FAD. ATP + FMN <=> Diphosphate + FAD (R00161, EC 2.7.7.2). Catalysed by riboflavin kinase / FMN adenylyltransferase: GCM10017557_21780.

[Reaction sequence 18 (genes listed for only part of it)]
(1) Acetyl-CoA + Oxaloacetate <=> Citrate. Citrate + CoA <=> Acetyl-CoA + H2O + Oxaloacetate (R00351, EC 2.3.3.1). Catalysed by citrate synthase: GCM10017557_20750, GCM10017557_20760, GCM10017557_36700, GCM10017557_53750.
(2) Citrate <=> cis-Aconitate. Citrate <=> cis-Aconitate + H2O (R01325, EC 4.2.1.3). Catalysed by aconitate hydratase A / 2-methylisocitrate dehydratase: GCM10017557_18490.
(3) cis-Aconitate <=> Isocitrate. Isocitrate <=> cis-Aconitate + H2O (R01900, EC 4.2.1.3). Catalysed by aconitate hydratase A / 2-methylisocitrate dehydratase: GCM10017557_18490.
(4) Isocitrate <=> Glyoxylate. Reaction R00479. No gene is listed for this step.
(5) Acetyl-CoA + Glyoxylate <=> (S)-Malate. (S)-Malate + CoA <=> Acetyl-CoA + H2O + Glyoxylate (R00472, EC 2.3.3.9). Catalysed by malate synthase: aceB (GCM10017557_14950).
(6) (S)-Malate <=> Oxaloacetate. (S)-Malate + NAD+ <=> Oxaloacetate + NADH + H+ (R00342, EC 1.1.1.37). Catalysed by malate dehydrogenase: mdh (GCM10017557_30840).

[Reaction sequence 19 (genes listed for only part of it)]
(1) D-Glucose 1-phosphate <=> ADP-glucose. ATP + D-Glucose 1-phosphate <=> Diphosphate + ADP-glucose (R00948, EC 2.7.7.27). Catalysed by glucose-1-phosphate adenylyltransferase: glgC (GCM10017557_09120).
(2) ADP-glucose <=> Amylose. Reaction R02421. No gene is listed for this step.
(3) Amylose <=> Starch (R02110, EC 2.4.1.18). Catalysed by 1,4-alpha-glucan branching enzyme: glgB1 (GCM10017557_24720), glgB2 (GCM10017557_77150).
(4) Starch <=> Maltodextrin. Starch + n H2O <=> (n+1) Maltodextrin (R11261, EC 3.2.1.68). Catalysed by isoamylase: GCM10017557_17470, GCM10017557_24590.
(5) Maltodextrin <=> 1-alpha-D-[(1->4)-alpha-D-Glucosyl](n-1)-alpha-D-glucopyranoside (R01824, EC 5.4.99.15). Catalysed by (1->4)-alpha-D-glucan 1-alpha-D-glucosylmutase: GCM10017557_17480.
(6) 1-alpha-D-[(1->4)-alpha-D-Glucosyl](n-1)-alpha-D-glucopyranoside <=> alpha,alpha-Trehalose. 1-alpha-D-[(1->4)-alpha-D-Glucosyl](n-1)-alpha-D-glucopyranoside + H2O <=> alpha,alpha-Trehalose + Maltodextrin (R11256, EC 3.2.1.141). Catalysed by maltooligosyltrehalose trehalohydrolase: GCM10017557_17520.

[Reaction sequence 20]
(1) Chorismate <=> Prephenate (R01715, EC 5.4.99.5). Catalysed by chorismate mutase: GCM10017557_62020; chorismate mutase: GCM10017557_31360; chorismate mutase: GCM10017557_65000.
(2) Prephenate <=> Phenylpyruvate. Prephenate <=> Phenylpyruvate + H2O + CO2 (R01373, EC 4.2.1.51). Catalysed by prephenate dehydratase: GCM10017557_41140.
(3) Phenylpyruvate <=> L-Phenylalanine. L-Phenylalanine + 2-Oxoglutarate <=> Phenylpyruvate + L-Glutamate (R00694, EC 2.6.1.1, 2.6.1.9). Catalysed by aspartate aminotransferase: GCM10017557_49010; histidinol-phosphate aminotransferase: pat, hisC, GCM10017557_64030.

[Reaction sequence 21 (genes listed for only part of it)]
(1) dTDP-4-oxo-6-deoxy-D-glucose <=> dTDP-3,4-dioxo-2,6-dideoxy-D-glucose. dTDP-4-oxo-6-deoxy-D-glucose <=> dTDP-3,4-dioxo-2,6-dideoxy-D-glucose + H2O (R05518, EC 4.2.1.159). Catalysed by dTDP-4-dehydro-6-deoxy-alpha-D-glucopyranose 2,3-dehydratase: GCM10017557_01740, GCM10017557_73700.
(2) dTDP-3,4-dioxo-2,6-dideoxy-D-glucose <=> dTDP-4-oxo-2,6-dideoxy-D-allose. Reaction R11051. No gene is listed for this step.
(3) dTDP-4-oxo-2,6-dideoxy-D-allose <=> dTDP-3-methyl-4-oxo-2,6-dideoxy-D-glucose. S-Adenosyl-L-methionine + dTDP-4-oxo-2,6-dideoxy-D-allose <=> S-Adenosyl-L-homocysteine + dTDP-3-methyl-4-oxo-2,6-dideoxy-D-glucose (R08933, EC 2.1.1.-). Catalysed by NDP-4-keto-2,6-dideoxyhexose 3-C-methyltransferase: GCM10017557_73590.
(4) dTDP-3-methyl-4-oxo-2,6-dideoxy-D-glucose <=> dTDP-3-methyl-4-oxo-2,6-dideoxy-L-allose (R08934, EC 5.1.3.-). Catalysed by 5-epimerase: rfbC (GCM10017557_01760), rfbC (GCM10017557_73970).
(5) dTDP-3-methyl-4-oxo-2,6-dideoxy-L-allose <=> dTDP-L-mycarose. Reaction R06436. No gene is listed for this step.

[Reaction sequence 22 (genes listed for only part of it)]
(1) dTDP-4-oxo-6-deoxy-D-glucose <=> dTDP-3,4-dioxo-2,6-dideoxy-D-glucose. Reaction R05518 (GCM10017557_01740, GCM10017557_73700), as in step 1 of reaction sequence 21.
(2) dTDP-3,4-dioxo-2,6-dideoxy-D-glucose <=> dTDP-4-oxo-2,6-dideoxy-D-glucose. dTDP-3,4-dioxo-2,6-dideoxy-D-glucose + NADPH + H+ <=> dTDP-4-oxo-2,6-dideoxy-D-glucose + NADP+ (R05526, EC 1.1.1.384). Catalysed by dTDP-3,4-didehydro-2,6-dideoxy-alpha-D-glucose 3-reductase: GCM10017557_73690.
(3) dTDP-4-oxo-2,6-dideoxy-D-glucose <=> dTDP-4-oxo-2,3,6-trideoxy-D-glucose. dTDP-4-oxo-2,6-dideoxy-D-glucose + Reduced ferredoxin + H+ <=> dTDP-4-oxo-2,3,6-trideoxy-D-glucose + H2O + Oxidized ferredoxin (R08930, EC 4.2.1.164). Catalysed by dTDP-4-dehydro-2,6-dideoxy-D-glucose 3-dehydratase: GCM10017557_73660.
(4) dTDP-4-oxo-2,3,6-trideoxy-D-glucose <=> dTDP-4-amino-2,3,4,6-tetradeoxy-D-glucose. Reaction R08931. No gene is listed for this step.
(5) dTDP-4-amino-2,3,4,6-tetradeoxy-D-glucose <=> dTDP-D-forosamine. Reaction R08932. No gene is listed for this step.

[Reaction sequence 23 (genes listed for only part of it)]
(1) D-Glucose 1-phosphate <=> dTDP-glucose. dTTP + D-Glucose 1-phosphate <=> Diphosphate + dTDP-glucose (R02328, EC 2.7.7.24). Catalysed by glucose-1-phosphate thymidylyltransferase: rfbA (GCM10017557_01790), GCM10017557_73810.
(2) dTDP-glucose <=> dTDP-4-oxo-6-deoxy-D-glucose. dTDP-glucose <=> dTDP-4-oxo-6-deoxy-D-glucose + H2O (R06513, EC 4.2.1.46). Catalysed by dTDP-glucose 4,6-dehydratase: rfbB (GCM10017557_01780), GCM10017557_15260, rfbB (GCM10017557_73820).
(3) dTDP-4-oxo-6-deoxy-D-glucose <=> dTDP-4-dehydro-beta-L-rhamnose (R06514, EC 5.1.3.13). Catalysed by dTDP-4-dehydrorhamnose 3,5-epimerase: GCM10017557_19690.
(4) dTDP-4-dehydro-beta-L-rhamnose <=> dTDP-L-rhamnose. Reaction R02777. No gene is listed for this step.

[Reaction sequence 24 (genes listed for only part of it)]
(1) dTDP-4-oxo-6-deoxy-D-glucose <=> dTDP-3,4-dioxo-2,6-dideoxy-D-glucose. Reaction R05518 (GCM10017557_01740, GCM10017557_73700), as in step 1 of reaction sequence 21.
(2) dTDP-3,4-dioxo-2,6-dideoxy-D-glucose <=> dTDP-3-amino-2,3,6-trideoxy-4-keto-D-glucose. dTDP-3,4-dioxo-2,6-dideoxy-D-glucose + L-Glutamate <=> dTDP-3-amino-2,3,6-trideoxy-4-keto-D-glucose + 2-Oxoglutarate (R06631, EC 2.6.1.-). Catalysed by dTDP-3-amino-2,3,6-trideoxy-4-keto-D-glucose/dTDP-3-amino-3,4,6-trideoxy-alpha-D-glucose/dTDP-2,6-dideoxy-D-kanosamine transaminase: GCM10017557_01770.
(3) dTDP-3-amino-2,3,6-trideoxy-4-keto-D-glucose <=> dTDP-3-N,N-dimethylamino-2,3,6-trideoxy-4-keto-D-glucose. Reaction R11045. No gene is listed for this step.
(4) dTDP-3-N,N-dimethylamino-2,3,6-trideoxy-4-keto-D-glucose <=> dTDP-3-N,N-dimethylamino-4-oxo-2,3,6-trideoxy-L-allose (R11046, EC 5.1.3.-). Catalysed by 5-epimerase: rfbC.
(5) dTDP-3-N,N-dimethylamino-4-oxo-2,3,6-trideoxy-L-allose <=> dTDP-L-megosamine. Reaction R11047. No gene is listed for this step.

[Reaction sequence 25 (genes listed for only part of it)]
(1) L-Glutamate + L-Cysteine => gamma-L-Glutamyl-L-cysteine. ATP + L-Glutamate + L-Cysteine <=> ADP + Orthophosphate + gamma-L-Glutamyl-L-cysteine (R00894, EC 6.3.2.2). Catalysed by glutamate---cysteine ligase: egtA (GCM10017557_08700), egtA (GCM10017557_33170), egtA (GCM10017557_82540).
(2) New starting compound: L-Histidine => Hercynine. L-Histidine + 3 S-Adenosyl-L-methionine + H+ <=> Hercynine + 3 S-Adenosyl-L-homocysteine (R01169, EC 2.1.1.44). Catalysed by L-histidine Nalpha-methyltransferase: egtD (GCM10017557_08730).
(3) gamma-L-Glutamyl-L-cysteine + Hercynine => gamma-L-Glutamyl-S-(hercyn-2-yl)-L-cysteine S-oxide. Hercynine + gamma-L-Glutamyl-L-cysteine + Oxygen <=> gamma-L-Glutamyl-S-(hercyn-2-yl)-L-cysteine S-oxide + H2O (R11013, EC 1.14.99.50). Catalysed by gamma-glutamyl hercynylcysteine S-oxide synthase: egtB (GCM10017557_08710).
(4) gamma-L-Glutamyl-S-(hercyn-2-yl)-L-cysteine S-oxide => S-(Hercyn-2-yl)-L-cysteine S-oxide. gamma-L-Glutamyl-S-(hercyn-2-yl)-L-cysteine S-oxide + H2O <=> S-(Hercyn-2-yl)-L-cysteine S-oxide + L-Glutamate (R11021, EC 3.5.1.118). Catalysed by gamma-glutamyl hercynylcysteine S-oxide hydrolase: egtC (GCM10017557_08720).
(5) S-(Hercyn-2-yl)-L-cysteine S-oxide => Ergothioneine. Reaction R11023. No gene is listed for this step.

[Further reactions]
* Malonyl-CoA <=> 3,5,7,9,11,13,15-Heptaoxo-hexadecanoyl-[acp]. 8 Malonyl-CoA + Acyl-carrier protein <=> 3,5,7,9,11,13,15-Heptaoxo-hexadecanoyl-[acp] + 8 CO2 + 8 CoA (R09258, EC 2.3.1.-). Catalysed by minimal PKS ketosynthase (KS/KS alpha): fabF (GCM10017557_73750); minimal PKS chain-length factor (CLF/KS beta): GCM10017557_73760; minimal PKS acyl carrier protein: GCM10017557_73770.
* 3,5,7,9,11,13,15-Heptaoxo-hexadecanoyl-[acp] <=> 7,9,12-Octaketide intermediate 1 (R09259). Catalysed by minimal PKS ketosynthase (KS/KS alpha): fabF; minimal PKS chain-length factor (CLF/KS beta): GCM10017557_73760; minimal PKS acyl carrier protein: GCM10017557_73770.
* Malonamoyl-[acyl-carrier protein] + Malonyl-CoA <=> 18-Carbamoyl-3,5,7,9,11,13,15,17-octaoxooctadecanoyl-[acp]. Malonamoyl-[acyl-carrier protein] + 8 Malonyl-CoA <=> 18-Carbamoyl-3,5,7,9,11,13,15,17-octaoxooctadecanoyl-[acp] + 8 CO2 + 8 CoA (R11516, EC 2.3.1.260). Catalysed by minimal PKS ketosynthase (KS/KS alpha): fabF; minimal PKS chain-length factor (CLF/KS beta): GCM10017557_73760; minimal PKS acyl carrier protein: GCM10017557_73770.
* Nonaketamide monocyclic intermediate <=> Nonaketamide tricyclic intermediate (R09188). Catalysed by cyclase: GCM10017557_73870.
* Malonyl-CoA <=> 3,5,7,9,11,13,15,17,19-Nonaoxo-eicosanoyl-[acp]. 10 Malonyl-CoA + Acyl-carrier protein <=> 3,5,7,9,11,13,15,17,19-Nonaoxo-eicosanoyl-[acp] + 10 CO2 + 10 CoA (R06643, EC 2.3.1.235, 2.3.1.-). Catalysed by minimal PKS ketosynthase (KS/KS alpha): fabF; minimal PKS chain-length factor (CLF/KS beta): GCM10017557_73760; minimal PKS acyl carrier protein: GCM10017557_73770.
* 7,9,12-Decaketide intermediate 3 <=> Deoxynogalonate (R09325). Catalysed by cyclase: GCM10017557_73870.
* 7,12-Decaketide intermediate 1 <=> Decaketide tricyclic intermediate (R09350). Catalysed by cyclase: GCM10017557_73870.
* OPC8-CoA <=> trans-2-Enoyl-OPC8-CoA. OPC8-CoA + FAD <=> trans-2-Enoyl-OPC8-CoA + FADH2 (R07888, EC 1.3.3.6). Catalysed by acyl-CoA oxidase: GCM10017557_33380.
* 3-Oxo-OPC8-CoA <=> OPC6-CoA. OPC6-CoA + Acetyl-CoA <=> CoA + 3-Oxo-OPC8-CoA (R07891, EC 2.3.1.16). Catalysed by acetyl-CoA acyltransferase: fadA5 (GCM10017557_58220), atoB (GCM10017557_61940), GCM10017557_18260.
* OPC6-CoA <=> trans-2-Enoyl-OPC6-CoA. OPC6-CoA + FAD <=> trans-2-Enoyl-OPC6-CoA + FADH2 (R07892, EC 1.3.3.6). Catalysed by acyl-CoA oxidase: GCM10017557_33380.
* 3-Oxo-OPC6-CoA <=> OPC4-CoA. OPC4-CoA + Acetyl-CoA <=> CoA + 3-Oxo-OPC6-CoA (R07895, EC 2.3.1.16). Catalysed by acetyl-CoA acyltransferase: fadA5, atoB, GCM10017557_18260.
* OPC4-CoA <=> trans-2-Enoyl-OPC4-CoA. OPC4-CoA + FAD <=> trans-2-Enoyl-OPC4-CoA + FADH2 (R07896, EC 1.3.3.6). Catalysed by acyl-CoA oxidase: GCM10017557_33380.
* 3-Oxo-OPC4-CoA <=> (+)-7-Isojasmonic acid CoA. (+)-7-Isojasmonic acid CoA + Acetyl-CoA <=> CoA + 3-Oxo-OPC4-CoA (R07899, EC 2.3.1.16). Catalysed by acetyl-CoA acyltransferase: fadA5, atoB, GCM10017557_18260.
* Geranylgeranyl diphosphate <=> Prephytoene diphosphate. 2 Geranylgeranyl diphosphate <=> Diphosphate + Prephytoene diphosphate (R02065, EC 2.5.1.32). Catalysed by 15-cis-phytoene synthase: crtB (GCM10017557_08550), GCM10017557_11430, crtB (GCM10017557_58270).
* Prephytoene diphosphate <=> 15-cis-Phytoene. Prephytoene diphosphate <=> Diphosphate + 15-cis-Phytoene (R04218, EC 2.5.1.32). Catalysed by 15-cis-phytoene synthase: crtB, GCM10017557_11430.
* Acetyl-CoA <=> Acetoacetyl-CoA. 2 Acetyl-CoA <=> CoA + Acetoacetyl-CoA (R00238, EC 2.3.1.16, 2.3.1.9). Catalysed by acetyl-CoA C-acetyltransferase: GCM10017557_11770, GCM10017557_25210, GCM10017557_32010, fadA5, atoB, atoB (GCM10017557_76150); acetyl-CoA acyltransferase: fadA5, atoB, GCM10017557_18260.
* trans-Anhydromevalonate 5-phosphate <=> Isopentenyl phosphate. trans-Anhydromevalonate 5-phosphate <=> Isopentenyl phosphate + CO2 (R12895, EC 4.1.1.126). Catalysed by flavin prenyltransferase: ubiX (GCM10017557_47830).
* Chorismate <=> 2-Amino-2-deoxyisochorismate. 2-Amino-2-deoxyisochorismate + L-Glutamate <=> Chorismate + L-Glutamine (R08956, EC 2.6.1.86). Catalysed by 2-amino-4-deoxychorismate synthase: phzE1 (GCM10017557_24340), GCM10017557_60800.
* 2-Amino-2-deoxyisochorismate <=> (5S,6S)-6-Amino-5-hydroxycyclohexa-1,3-diene-1-carboxylate. 2-Amino-2-deoxyisochorismate + H2O <=> (5S,6S)-6-Amino-5-hydroxycyclohexa-1,3-diene-1-carboxylate + Pyruvate (R11463, EC 3.3.2.15). Catalysed by trans-2,3-dihydro-3-hydroxyanthranilic acid synthase: phzD1 (GCM10017557_24350).
* Chorismate <=> Isochorismate (R01717, EC 5.4.4.2). Catalysed by isochorismate synthase: dhbC (GCM10017557_45830).
* (1R,6R)-6-Hydroxy-2-succinylcyclohexa-2,4-diene-1-carboxylate <=> 2-Succinylbenzoate. 2-Succinylbenzoate + H2O <=> (1R,6R)-6-Hydroxy-2-succinylcyclohexa-2,4-diene-1-carboxylate (R04031, EC 4.2.1.113). Catalysed by o-succinylbenzoate synthase: menC (GCM10017557_01680).
* 2-Phosphoglycolate <=> Glycolate. 2-Phosphoglycolate + H2O <=> Glycolate + Orthophosphate (R01334, EC 3.1.3.18). Catalysed by phosphoglycolate phosphatase: GCM10017557_37440, GCM10017557_38690.
* Glycolate + Oxygen <=> Glyoxylate + Hydrogen peroxide (R00475, EC 1.1.3.15). Catalysed by glycolate dehydrogenase FAD-linked subunit: GCM10017557_51540.
* Hydrogen peroxide <=> Oxygen. 2 Hydrogen peroxide <=> Oxygen + 2 H2O (R00009, EC 1.11.1.6). Catalysed by catalase: GCM10017557_15140, katA (GCM10017557_26910), katA (GCM10017557_76440).
* Glycine <=> L-Serine. 5,10-Methylenetetrahydrofolate + Glycine + H2O <=> Tetrahydrofolate + L-Serine (R00945, EC 2.1.2.1). Catalysed by glycine hydroxymethyltransferase: GCM10017557_20530, glyA (GCM10017557_24140), glyA (GCM10017557_25540), glyA (GCM10017557_30760).
* Glycine <=> Ammonia. Glycine + Tetrahydrofolate + NAD+ <=> 5,10-Methylenetetrahydrofolate + Ammonia + CO2 + NADH + H+ (R01221, EC 1.4.1.27). Catalysed by glycine cleavage system P protein (glycine dehydrogenase): gcvP (GCM10017557_69540); dihydrolipoyl dehydrogenase: GCM10017557_60220; glycine cleavage system T protein (aminomethyltransferase): gcvT (GCM10017557_24120); glycine cleavage system H protein: gcvH (GCM10017557_24130).
* 4-Methoxy-2,2'-bipyrrole-5-carbaldehyde + 2-Methyl-3-n-amyl-pyrrole <=> Prodigiosin. 4-Methoxy-2,2'-bipyrrole-5-carbaldehyde + 2-Methyl-3-n-amyl-pyrrole + ATP <=> Prodigiosin + ADP + Orthophosphate (R11662). Catalysed by prodigiosin/undecylprodigiosin synthetase: GCM10017557_78100.
* Demethylmenaquinol <=> Menaquinol. Demethylmenaquinol + S-Adenosyl-L-methionine <=> Menaquinol + S-Adenosyl-L-homocysteine (R09736, EC 2.1.1.163). Catalysed by demethylmenaquinone methyltransferase / 2-methoxy-6-polyprenyl-1,4-benzoquinol methylase: menG (GCM10017557_48350).
* 4-Hydroxybenzoate + all-trans-Polyprenyl diphosphate <=> 4-Hydroxy-3-polyprenylbenzoate. all-trans-Polyprenyl diphosphate + 4-Hydroxybenzoate <=> 4-Hydroxy-3-polyprenylbenzoate + Diphosphate (R05000, EC 2.5.1.39). Catalysed by 4-hydroxybenzoate polyprenyltransferase: ubiA (GCM10017557_47780).
* 4-Hydroxy-3-polyprenylbenzoate <=> 2-Polyprenylphenol. 2-Polyprenylphenol + CO2 <=> 4-Hydroxy-3-polyprenylbenzoate (R04985, EC 4.1.1.98). Catalysed by 4-hydroxy-3-polyprenylbenzoate decarboxylase: GCM10017557_47770; flavin prenyltransferase: ubiX.
* 2-Methoxy-6-all-trans-polyprenyl-1,4-benzoquinol <=> 5-Methoxy-2-methyl-3-(all-trans-polyprenyl)benzene-1,4-diol. S-Adenosyl-L-methionine + 2-Methoxy-6-all-trans-polyprenyl-1,4-benzoquinol <=> S-Adenosyl-L-homocysteine + 5-Methoxy-2-methyl-3-(all-trans-polyprenyl)benzene-1,4-diol (R09737, EC 2.1.1.201). Catalysed by demethylmenaquinone methyltransferase / 2-methoxy-6-polyprenyl-1,4-benzoquinol methylase: menG.
* 5-Methoxy-2-methyl-3-(all-trans-polyprenyl)benzene-1,4-diol <=> 3-Demethylubiquinol. 5-Methoxy-2-methyl-3-(all-trans-polyprenyl)benzene-1,4-diol + Reduced acceptor + Oxygen <=> 3-Demethylubiquinol + Acceptor + H2O (R12067, EC 1.14.99.60). Catalysed by 3-demethoxyubiquinol 3-hydroxylase: GCM10017557_11140.
* Pretetramid <=> 6-Methylpretetramide. S-Adenosyl-L-methionine + Pretetramid <=> S-Adenosyl-L-homocysteine + 6-Methylpretetramide (R09189, EC 2.1.1.-). Catalysed by C-methyltransferase: GCM10017557_73840.
* 6-Methylpretetramide <=> 4-Hydroxy-6-methylpretetramide. 6-Methylpretetramide + NADPH + Oxygen + H+ <=> 4-Hydroxy-6-methylpretetramide + NADP+ + H2O (R05463, EC 1.14.13.232). Catalysed by 6-methylpretetramide 4-monooxygenase: GCM10017557_73860.
* 4-Hydroxy-6-methylpretetramide <=> 4-Keto-anhydrotetracycline. 4-Hydroxy-6-methylpretetramide + NADPH + Oxygen + H+ <=> 4-Keto-anhydrotetracycline + NADP+ + H2O (R05462, EC 1.14.13.233). Catalysed by 6-methylpretetramide 4-monooxygenase / 4-hydroxy-6-methylpretetramide 12a-monooxygenase: GCM10017557_73940.
* D-Fructose 6-phosphate <=> D-Mannose 6-phosphate. D-Mannose 6-phosphate <=> D-Fructose 6-phosphate (R00772, EC 5.3.1.8). Catalysed by mannose-6-phosphate isomerase: GCM10017557_50300.
* D-Mannose 6-phosphate <=> D-Mannose 1-phosphate (R01818, EC 5.4.2.8). Catalysed by phosphomannomutase: GCM10017557_29730, manB (GCM10017557_50270); mannose-1-phosphate guanylyltransferase / phosphomannomutase: GCM10017557_69440.
* D-Mannose 1-phosphate <=> GDP-mannose. GTP + D-Mannose 1-phosphate <=> Diphosphate + GDP-mannose (R00885, EC 2.7.7.13). Catalysed by mannose-1-phosphate guanylyltransferase: GCM10017557_50150; mannose-1-phosphate guanylyltransferase / phosphomannomutase: GCM10017557_69440.
* Isopenicillin N <=> Penicillin N (R04147, EC 5.1.1.17). Catalysed by isopenicillin-N epimerase: nifS (GCM10017557_05590).
* Anthranilate <=> Anthraniloyl-CoA. ATP + Anthranilate + CoA <=> AMP + Diphosphate + Anthraniloyl-CoA (R00982, EC 6.2.1.32). Catalysed by 2-aminobenzoate-CoA ligase: acs (GCM10017557_77660).
* Anthraniloyl-CoA <=> 2-Methylquinolin-4-ol. Anthraniloyl-CoA + 2 Malonyl-CoA <=> 2-Methylquinolin-4-ol + 3 CO2 + 3 CoA (R12049, EC 2.3.1.-). Catalysed by acyl carrier protein: GCM10017557_02750, GCM10017557_04950, acpP (GCM10017557_57530).
* Indoleglycerol phosphate <=> Indole. Indoleglycerol phosphate <=> Indole + D-Glyceraldehyde 3-phosphate (R02340, EC 4.2.1.20). Catalysed by tryptophan synthase alpha chain: trpA; tryptophan synthase beta chain: trpB.
* L-Methionine <=> S-Adenosyl-L-methionine. Orthophosphate + Diphosphate + S-Adenosyl-L-methionine <=> ATP + L-Methionine + H2O (R00177, EC 2.5.1.6). Catalysed by S-adenosylmethionine synthetase: metK (GCM10017557_68480).
* L-4-Hydroxyphenylglycine + L-Arginine + L-Serine <=> Nocardicin G. 5 ATP + 3 L-4-Hydroxyphenylglycine + L-Arginine + L-Serine + H2O <=> 5 AMP + 5 Diphosphate + Nocardicin G + L-4-Hydroxyphenylglycyl-L-arginine (R10880). Catalysed by MbtH protein: mbtH (GCM10017557_10650), GCM10017557_15500.
* L-Arginine + D-Glyceraldehyde 3-phosphate <=> L-N2-(2-Carboxyethyl)arginine. D-Glyceraldehyde 3-phosphate + L-Arginine <=> L-N2-(2-Carboxyethyl)arginine + Orthophosphate (R05465, EC 2.5.1.66). Catalysed by N2-(2-carboxyethyl)arginine synthase: GCM10017557_20580.
* L-N2-(2-Carboxyethyl)arginine <=> Deoxyguanidinoproclavaminic acid. L-N2-(2-Carboxyethyl)arginine + ATP <=> Deoxyguanidinoproclavaminic acid + AMP + Diphosphate (R05467, EC 6.3.3.4). Catalysed by (carboxyethyl)arginine beta-lactam-synthase: asnB (GCM10017557_20590).
* gamma-L-Glutamyl-L-propargylglycine <=> L-gamma-Glutamyl-(3R)-L-beta-ethynylserine. gamma-L-Glutamyl-L-propargylglycine + 2-Oxoglutarate + Oxygen <=> L-gamma-Glutamyl-(3R)-L-beta-ethynylserine + Succinate + CO2 (R12411, EC 1.14.11.-). Catalysed by L-gamma-glutamyl-L-propargylglycine hydroxylase: GCM10017557_20670.
* (S)-DNPA <=> 6-Deoxydihydrokalafungin (R06695). Catalysed by enoyl reductase: GCM10017557_51030, GCM10017557_51070.
* Reduced FMN + NAD+ <=> FMN + NADH + H+ (R05705, EC 1.5.1.-). Catalysed by flavin reductase ActVB: GCM10017557_73680.
* dTDP-4-oxo-2,6-dideoxy-D-allose <=> dTDP-4-oxo-2,6-dideoxy-L-mannose (R06433, EC 5.1.3.-). Catalysed by 5-epimerase: rfbC.
* L-Aspartate <=> (2S)-2-Nitrobutanedioate. L-Aspartate + 3 NADPH + 3 H+ + 3 Oxygen <=> (2S)-2-Nitrobutanedioate + 3 NADP+ + 4 H2O (R12907, EC 1.14.13.248). Catalysed by L-aspartate N-monooxygenase (nitrosuccinate-forming): GCM10017557_24320, GCM10017557_58080.
* (2S)-2-Nitrobutanedioate <=> Nitrite. (2S)-2-Nitrobutanedioate <=> Fumarate + Nitrite (R12947, EC 4.3.99.5). Catalysed by nitrosuccinate lyase: GCM10017557_24330.
* 2-Hydroxy-5-methyl-1-naphthoate <=> 2,7-Dihydroxy-5-methyl-1-naphthoate. 2-Hydroxy-5-methyl-1-naphthoate + 2 Reduced ferredoxin + 2 H+ + Oxygen <=> 2,7-Dihydroxy-5-methyl-1-naphthoate + 2 Oxidized ferredoxin + H2O (R10796, EC 1.14.15.31). Catalysed by 2-hydroxy-5-methyl-1-naphthoate 7-hydroxylase: GCM10017557_33360, GCM10017557_56600.
* dTDP-3-oxo-4,6-dideoxy-D-glucose <=> dTDP-3-amino-3,4,6-trideoxy-D-glucose. dTDP-3-oxo-4,6-dideoxy-D-glucose + L-Glutamate <=> dTDP-3-amino-3,4,6-trideoxy-D-glucose + 2-Oxoglutarate (R06426, EC 2.6.1.106). Catalysed by dTDP-3-amino-2,3,6-trideoxy-4-keto-D-glucose/dTDP-3-amino-3,4,6-trideoxy-alpha-D-glucose/dTDP-2,6-dideoxy-D-kanosamine transaminase: GCM10017557_01770.
* dTDP-3-oxo-2,6-dideoxy-D-glucose <=> dTDP-2,6-dideoxy-D-kanosamine (R08928). Catalysed by dTDP-3-amino-2,3,6-trideoxy-4-keto-D-glucose/dTDP-3-amino-3,4,6-trideoxy-alpha-D-glucose/dTDP-2,6-dideoxy-D-kanosamine transaminase: GCM10017557_01770.
* Fe-coproporphyrin III <=> Heme. Fe-coproporphyrin III + 2 Hydrogen peroxide <=> Heme + 2 CO2 + 4 H2O (R11522, EC 1.3.98.5). Catalysed by hydrogen peroxide-dependent heme synthase: GCM10017557_18100.
* L-Arogenate <=> L-Phenylalanine. L-Arogenate <=> L-Phenylalanine + H2O + CO2 (R00691, EC 4.2.1.51). Catalysed by prephenate dehydratase: GCM10017557_41140.
* O-Acetyl-L-serine + Hydrogen sulfide <=> L-Cysteine. O-Acetyl-L-serine + Hydrogen sulfide <=> L-Cysteine + Acetate (R00897, EC 2.5.1.47). Catalysed by cysteine synthase: GCM10017557_75220.
* 3-Dehydroshikimate <=> 3,4-Dihydroxybenzoate. 3-Dehydroshikimate <=> 3,4-Dihydroxybenzoate + H2O (R01627, EC 4.2.1.118). Catalysed by 3-dehydroshikimate dehydratase: GCM10017557_12740.
* trans,trans-Farnesyl diphosphate <=> di-trans,poly-cis-Undecaprenyl diphosphate. trans,trans-Farnesyl diphosphate + 8 Isopentenyl diphosphate <=> di-trans,poly-cis-Undecaprenyl diphosphate + 8 Diphosphate (R06447, EC 2.5.1.31). Catalysed by undecaprenyl diphosphate synthase: uppS1 (GCM10017557_56270).
* trans,trans-Farnesyl diphosphate <=> (1E,4S,5E,7R)-Germacra-1(10),5-dien-11-ol. trans,trans-Farnesyl diphosphate + H2O <=> (1E,4S,5E,7R)-Germacra-1(10),5-dien-11-ol + Diphosphate (R07647, EC 4.2.3.22). Catalysed by germacradienol/geosmin synthase: cyc2 (GCM10017557_17550).
* (1E,4S,5E,7R)-Germacra-1(10),5-dien-11-ol <=> Geosmin. (1E,4S,5E,7R)-Germacra-1(10),5-dien-11-ol + H2O <=> Geosmin + Acetone (R09487, EC 4.1.99.16). Catalysed by germacradienol/geosmin synthase: cyc2.
* trans,trans-Farnesyl diphosphate <=> (+)-epi-Isozizaene. trans,trans-Farnesyl diphosphate <=> (+)-epi-Isozizaene + Diphosphate (R07830, EC 4.2.3.37). Catalysed by epi-isozizaene synthase: cyc1 (GCM10017557_26720).
* Links (+)-epi-Isozizaene and (5S)-Albaflavenol. (+)-epi-Isozizaene + 2 Reduced [2Fe-2S] ferredoxin + 2 H+ + Oxygen <=> (5S)-Albaflavenol + 2 Oxidized [2Fe-2S] ferredoxin + H2O (R08851, EC 1.14.15.39). Catalysed by epi-isozizaene 5-monooxygenase / beta-farnesene synthase: GCM10017557_26710.
* Links (5S)-Albaflavenol and Albaflavenone. (5S)-Albaflavenol + 2 Reduced [2Fe-2S] ferredoxin + 2 H+ + Oxygen <=> Albaflavenone + 2 Oxidized [2Fe-2S] ferredoxin + 2 H2O (R08852, EC 1.14.15.39). Catalysed by epi-isozizaene 5-monooxygenase / beta-farnesene synthase: GCM10017557_26710.
* Links (+)-epi-Isozizaene and (5R)-Albaflavenol. (+)-epi-Isozizaene + 2 Reduced [2Fe-2S] ferredoxin + 2 H+ + Oxygen <=> (5R)-Albaflavenol + 2 Oxidized [2Fe-2S] ferredoxin + H2O (R08853, EC 1.14.15.39). Catalysed by epi-isozizaene 5-monooxygenase / beta-farnesene synthase: GCM10017557_26710.
* Links (5R)-Albaflavenol and Albaflavenone. (5R)-Albaflavenol + 2 Reduced [2Fe-2S] ferredoxin + 2 H+ + Oxygen <=> Albaflavenone + 2 Oxidized [2Fe-2S] ferredoxin + 2 H2O (R08854, EC 1.14.15.39). Catalysed by epi-isozizaene 5-monooxygenase / beta-farnesene synthase: GCM10017557_26710.
* trans,trans-Farnesyl diphosphate <=> beta-Farnesene. trans,trans-Farnesyl diphosphate <=> beta-Farnesene + Diphosphate (R08695, EC 4.2.3.47). Catalysed by epi-isozizaene 5-monooxygenase / beta-farnesene synthase: GCM10017557_26710.
* Acyl-carrier protein + Malonyl-CoA <=> Malonyl-[acyl-carrier protein]. Malonyl-CoA + Acyl-carrier protein <=> CoA + Malonyl-[acyl-carrier protein] (R01626, EC 2.3.1.39). Catalysed by [acyl-carrier-protein] S-malonyltransferase: GCM10017557_10770, GCM10017557_57550.

This pathway is Biosynthesis of secondary metabolites - Streptomyces aurantiacus.
KEGG pathway sgm01110
